alginate biosynthesis II (bacterial) in Pseudomonas putida KT2440
Subsystem of Generated from BioCyc Pathway/Genome Database (SystemsBioinformatics/pub-data), a genome-scale metabolic model of Pseudomonas putida KT2440. It holds 5 reactions and 2 genes.

- mannuronan -> alginate in the CCO-CYTOSOL. RXN-9839 (EC 5.1.3.37), encoded by PP_1283. BIOCYC: RXN-9839
- GDP-alpha-D-mannose + 2 NAD+ + H2O -> GDP-alpha-D-mannuronate + 2 NADH + 3 H+ in the CCO-CYTOSOL. GDP-D-mannose:NAD+ 6-oxidoreductase (EC 1.1.1.132), encoded by PP_1288. BIOCYC: GDP-MANNOSE-6-DEHYDROGENASE-RXN
- an acetylated acetyl acceptor donor [CCO-IN] -> an acetylated acetyl acceptor donor [CCO-OUT]. acetic ester transport (extracellular), no gene assigned. BIOCYC: TRANS-RXN-271
- acetylated alginate [CCO-IN] -> acetylated alginate [CCO-OUT]. TRANS-RXN-270, no gene assigned. BIOCYC: TRANS-RXN-270
- mannuronan [CCO-IN] -> mannuronan [CCO-OUT]. TRANS-RXN-269, no gene assigned. BIOCYC: TRANS-RXN-269